One subsystem of Path2Models BMID000000141680, a genome-scale metabolic model of Magnetospirillum magneticum (strain AMB-1 / ATCC 700264): 5 reactions and 12 genes.
The model assigns no subsystems; reactions are grouped by the KEGG pathway of their KEGG reaction, so a group may be only a fragment of its pathway. Arrows are two-way because the pipeline did not curate directions.

- H2O + 3-Chloro-2-methyldienelactone <=> H(+) + 3-chloro-2-methyl-maleylacetate in the intracellular. dienelactone hydrolase (EC 3.1.1.45), encoded by amb4377. KEGG R09220.
- H2O + 2-chloro-5-methyl-dienelactone <=> H(+) + 2-chloro-5-methyl-maleylacetate in the intracellular. dienelactone hydrolase (EC 3.1.1.-, 3.1.1.45), encoded by amb4377. KEGG R09222.
- H2O + 3-phenylphenol + NADP(+) <=> H(+) + dioxygen + NADPH + toluene in the intracellular. Toluene,NADPH:oxogen oxidoreductase (3-hydroxylating) (EC 1.14.13.-), encoded by amb3214. KEGG R03562.
- H2O + NADP(+) + 4-hydroxybenzaldehyde <=> 2 H(+) + 4-hydroxybenzoate + NADPH in the intracellular. 4-Hydroxybenzaldehyde:NADP+ oxidoreductase (EC 1.2.1.-, 1.2.1.64, 1.2.1.7), no gene assigned. KEGG R01294.
- H2O + (E)-2-benzylidenesuccinyl-CoA(5-) <=> 2-carboxymethyl-3-hydroxyphenylpropionyl-CoA in the intracellular. R05599 (EC 4.2.1.-), encoded by MetaCyc_GJNU_639_MONOMER or MetaCyc_GJNU_680_MONOMER or MetaCyc_GJNU_717_MONOMER or MetaCyc_GJNU_860_MONOMER or MetaCyc_GJNU_1331_MONOMER or MetaCyc_GJNU_2586_MONOMER or MetaCyc_GJNU_2591_MONOMER or MetaCyc_GJNU_2621_MONOMER or MetaCyc_GJNU_3626_MONOMER or MetaCyc_GJNU_4182_MONOMER. KEGG R05599.

Subsystem: Toluene degradation